Fructose and mannose metabolism in Neisseria mucosa C102
Subsystem of EMBL GEMs Neisseria mucosa C102, a genome-scale metabolic model of Neisseria mucosa C102. It holds 3 reactions and 2 genes.
The model file names no subsystems; reactions are grouped by the subsystem or pathway that their identifiers have in BiGG, VMH, KEGG or MetaCyc, so a group may be only a fragment of its pathway.

- D-Fructose 1-phosphate <-> Dihydroxyacetone phosphate + D-Glyceraldehyde in the cytosol. D Fructose 1 phosphate D glyceraldehyde 3 phosphate lyase (EC 4.1.2.13), no gene assigned.
- GTP + H+ + D-Mannose 1-phosphate -> GDP-D-mannose + Diphosphate in the cytosol. Mannose 1 phosphate guanylyltransferase (EC 2.7.7.13), encoded by WP_003749020.1.
- Nicotinamide adenine dinucleotide + D-Sorbitol -> D-Fructose + H+ + Nicotinamide adenine dinucleotide - reduced in the cytosol. D sorbitol dehydrogenase  D fructose producing (EC 1.1.1.15), encoded by WP_003745786.1.

Genes: WP_003749020.1, WP_003745786.1